Biosynthesis of steroids in Acinetobacter baumannii strain 470.3357
Subsystem of iCN718 strain model 470.3357, a genome-scale metabolic model of Acinetobacter baumannii strain 470.3357. It holds 10 reactions and 7 genes.

reaction | equation | compartment | EC | gene rule | PMID
1-deoxy-D-xylulose 5-phosphate synthase | Glyceraldehyde 3-phosphate + H+ + Pyruvate => CO2 + 1-deoxy-D-xylulose 5-phosphate | cytosol | 2.2.1.7 | ABAYE0381 | -
1-deoxy-D-xylulose reductoisomerase | 1-deoxy-D-xylulose 5-phosphate + H+ + Nicotinamide adenine dinucleotide phosphate - reduced => 2-C-methyl-D-erythritol 4-phosphate + Nicotinamide adenine dinucleotide phosphate | cytosol | 1.1.1.267 | ABAYE1581 | -
2-C-methyl-D-erythritol 4-phosphate cytidylyltransferase | 2-C-methyl-D-erythritol 4-phosphate + CTP C9H12N3O14P3 + H+ => 4-(cytidine 5'-diphospho)-2-C-methyl-D-erythritol + Diphosphate | cytosol | 2.7.7.60 | ABAYE1672 | -
2-C-methyl-D-erythritol 2,4-cyclodiphosphate synthase | 2-phospho-4-(cytidine 5'-diphospho)-2-C-methyl-D-erythritol => 2-C-methyl-D-erythritol 2,4-cyclodiphosphate + CMP C9H12N3O8P | cytosol | 4.6.1.12 | ABAYE1569 | -
2C-methyl-D-erythritol 2,4 cyclodiphosphate dehydratase | 2-C-methyl-D-erythritol 2,4-cyclodiphosphate + Nicotinamide adenine dinucleotide - reduced => 1-hydroxy-2-methyl-2-(E)-butenyl 4-diphosphate + H2O + Nicotinamide adenine dinucleotide | cytosol | - | ABAYE3263 | -
1-hydroxy-2-methyl-2-(E)-butenyl 4-diphosphate reductase (ipdp) | 1-hydroxy-2-methyl-2-(E)-butenyl 4-diphosphate + H+ + Nicotinamide adenine dinucleotide - reduced => H2O + Isopentenyl diphosphate + Nicotinamide adenine dinucleotide | cytosol | 1.17.1.2 | ABAYE0313 | -
Dimethylallyltranstransferase | Dimethylallyl diphosphate + Isopentenyl diphosphate => Geranyl diphosphate + Diphosphate | cytosol | 2.5.1.1 | ABAYE0722 | -
Geranyltranstransferase | Geranyl diphosphate + Isopentenyl diphosphate => Farnesyl diphosphate + Diphosphate | cytosol | 2.5.1.10 | ABAYE0722 | -
Geranylgeranyltranstransferase | Geranylgeranyl diphosphate C20H33O7P2 + Isopentenyl diphosphate => All trans Pentaprenyl diphosphate C25H41O7P2 + Diphosphate | cytosol | 2.5.1.81 | - | -
Trans-hexaprenyltranstransferase | All trans Hexaprenyl diphosphate C30H49O7P2 + Isopentenyl diphosphate => All-trans-Heptaprenyl diphosphate + Diphosphate | cytosol | 2.5.1.- | - | -

Genes: ABAYE0381, ABAYE1581, ABAYE1672, ABAYE1569, ABAYE3263, ABAYE0313, ABAYE0722